A KEGG organism pathway
Organism: Bartonella machadoae (Prokaryotes > Bacteria > Alphaproteobacteria > Bartonella) (part 4 of 4)
Derived from the reference map by orthology, which does not show that the pathway is active here.

[Further reactions]
* Guanosine 3',5'-bis(diphosphate) <=> GDP. Guanosine 3',5'-bis(diphosphate) + H2O <=> GDP + Diphosphate (R00336, EC 3.1.7.2). Catalysed by GTP diphosphokinase / guanosine-3',5'-bis(diphosphate) 3'-diphosphatase: LNM86_02835.
* GDP <=> GTP. GTP + Pyruvate <=> GDP + Phosphoenolpyruvate (R00430, EC 2.7.1.40). Catalysed by pyruvate kinase: pyk.
* dGTP <=> dGMP. dGTP + H2O <=> dGMP + Diphosphate (R01855, EC 3.6.1.-). Catalysed by XTP/dITP diphosphohydrolase: rdgB (LNM86_12390).
* dGTP <=> Deoxyguanosine. dGTP + H2O <=> Deoxyguanosine + Triphosphate (R01856, EC 3.1.5.1). Catalysed by dGTPase: LNM86_05095.
* Deoxyguanosine <=> dGMP. dGMP + H2O <=> Deoxyguanosine + Orthophosphate (R01968, EC 3.1.3.89). Catalysed by 5'-nucleotidase: LNM86_02890.
* Dihydrofolate <=> Folate. Dihydrofolate + NAD+ <=> Folate + NADH + H+ (R02235, EC 1.5.1.3). Catalysed by dihydrofolate reductase: LNM86_08390.
* Folate <=> Tetrahydrofolate. Tetrahydrofolate + 2 NAD+ <=> Folate + 2 NADH + 2 H+ (R00937, EC 1.5.1.3). Catalysed by dihydrofolate reductase: LNM86_08390.
* Folinic acid <=> 5,10-Methenyltetrahydrofolate. ATP + Folinic acid + H+ <=> ADP + Orthophosphate + 5,10-Methenyltetrahydrofolate (R02301, EC 6.3.3.2). Catalysed by 5-formyltetrahydrofolate cyclo-ligase: LNM86_10045.
* Tetrahydrofolate <=> 10-Formyltetrahydrofolate. L-Methionyl-tRNA + 10-Formyltetrahydrofolate <=> Tetrahydrofolate + N-Formylmethionyl-tRNA (R03940, EC 2.1.2.9). Catalysed by methionyl-tRNA formyltransferase: fmt (LNM86_12505).
* Tetrahydrofolate <=> 5,10-Methenyltetrahydrofolate. 5'-Phosphoribosylglycinamide + 5,10-Methenyltetrahydrofolate + H2O <=> 5'-Phosphoribosyl-N-formylglycinamide + Tetrahydrofolate (R04326, EC 2.1.2.2). Catalysed by phosphoribosylglycinamide formyltransferase 1: purN.
* Folate <=> Tetrahydrofolate. Tetrahydrofolate + 2 NADP+ <=> Folate + 2 NADPH + 2 H+ (R00940, EC 1.5.1.3). Catalysed by dihydrofolate reductase: LNM86_08390.
* Dihydrofolate <=> Folate. Dihydrofolate + NADP+ <=> Folate + NADPH + H+ (R02236, EC 1.5.1.3). Catalysed by dihydrofolate reductase: LNM86_08390.
* Adenosine <=> Adenine. Adenosine + Orthophosphate <=> Adenine + alpha-D-Ribose 1-phosphate (R01561, EC 2.4.2.1). Catalysed by purine-nucleoside/S-methyl-5'-thioadenosine phosphorylase / adenosine deaminase: pgeF.
* ATP <=> AMP. ATP + H2O <=> AMP + Diphosphate (R00087, EC 3.6.1.9). Catalysed by nucleoside triphosphate diphosphatase: mazG.
* dATP <=> dADP. dATP + Pyruvate <=> dADP + Phosphoenolpyruvate (R01138, EC 2.7.1.40). Catalysed by pyruvate kinase: pyk.
* dADP <=> dAMP. ATP + dAMP <=> ADP + dADP (R01547, EC 2.7.4.3). Catalysed by adenylate kinase: LNM86_04930.
* dAMP <=> Deoxyadenosine. dAMP + H2O <=> Deoxyadenosine + Orthophosphate (R02088, EC 3.1.3.89). Catalysed by 5'-nucleotidase: LNM86_02890.
* Cob(II)yrinate a,c diamide <=> Cob(I)yrinate a,c diamide. 2 Cob(II)yrinate a,c diamide + Reduced FMN <=> 2 Cob(I)yrinate a,c diamide + FMN + 2 H+ (R05218, EC 1.16.8.-). Catalysed by cob(II)yrinic acid a,c-diamide reductase: LNM86_05220.
* Dimethylallyl diphosphate <=> tRNA containing 6-isopentenyladenosine. Dimethylallyl diphosphate + tRNA adenine <=> Diphosphate + tRNA containing 6-isopentenyladenosine (R01122, EC 2.5.1.75). Catalysed by tRNA dimethylallyltransferase: miaA (LNM86_08370).
* D-Fructose 1-phosphate <=> Glycerone phosphate. D-Fructose 1-phosphate <=> Glycerone phosphate + D-Glyceraldehyde (R02568, EC 4.1.2.13). Catalysed by fructose-bisphosphate aldolase, class I: LNM86_10775.
* D-Mannose <=> D-Mannose 6-phosphate. Protein N(pi)-phospho-L-histidine + D-Mannose <=> Protein histidine + D-Mannose 6-phosphate (R02630, EC 2.7.1.191). Catalysed by mannose PTS system EIIA component: LNM86_12420.
* CTP <=> CMP. CTP + H2O <=> CMP + Diphosphate (R00515, EC 3.6.1.9, 3.6.1.-). Catalysed by nucleoside triphosphate diphosphatase: mazG; nucleoside triphosphate pyrophosphatase: LNM86_09665, LNM86_12075.
* CDP <=> CMP. ATP + CMP <=> ADP + CDP (R00512, EC 2.7.4.25). Catalysed by CMP/dCMP kinase: cmk (LNM86_12605).
* dCTP <=> dUTP. dCTP + H2O <=> dUTP + Ammonia (R02325, EC 3.5.4.13). Catalysed by dCTP deaminase: LNM86_01560.
* dUDP <=> dUMP. ATP + dUMP <=> ADP + dUDP (R02098, EC 2.7.4.9). Catalysed by dTMP kinase: tmk.
* L-Serine <=> Dehydroalanine. L-Serine <=> Dehydroalanine + H2O (R00590, EC 4.3.1.17). Catalysed by L-serine dehydratase: LNM86_02315.
* L-Serine <=> 5,10-Methylenetetrahydromethanopterin. L-Serine + 5,6,7,8-Tetrahydromethanopterin <=> 5,10-Methylenetetrahydromethanopterin + Glycine + H2O (R09099, EC 2.1.2.1). Catalysed by glycine hydroxymethyltransferase: LNM86_05755.
* N-Acetyl-D-glucosamine <=> N-Acetyl-alpha-D-glucosamine 1-phosphate. N-Acetyl-D-glucosamine + ATP <=> N-Acetyl-alpha-D-glucosamine 1-phosphate + ADP (R08968, EC 2.7.1.162, 2.7.1.-). Catalysed by N-acetylmuramate 1-kinase: tsaE.
* Heme <=> Heme O. Heme + H2O + trans,trans-Farnesyl diphosphate <=> Heme O + Diphosphate (R07411, EC 2.5.1.141). Catalysed by heme o synthase: cyoE (LNM86_03205).
* Heme O <=> Heme A. Heme O + H2O + 2 Acceptor <=> Heme A + 2 Reduced acceptor (R07412, EC 1.17.99.9). Catalysed by heme a synthase: LNM86_05745.
* Hydroxyproline <=> L-1-Pyrroline-3-hydroxy-5-carboxylate. Hydroxyproline + NAD+ <=> L-1-Pyrroline-3-hydroxy-5-carboxylate + NADH + H+ (R03291, EC 1.5.1.2). Catalysed by pyrroline-5-carboxylate reductase: LNM86_04015.
* Hydroxyproline <=> L-1-Pyrroline-3-hydroxy-5-carboxylate. Hydroxyproline + NADP+ <=> L-1-Pyrroline-3-hydroxy-5-carboxylate + NADPH + H+ (R03293, EC 1.5.1.2). Catalysed by pyrroline-5-carboxylate reductase: LNM86_04015.
* alpha-D-Ribose 1-phosphate <=> D-Ribose 5-phosphate (R01057, EC 5.4.2.2). Catalysed by phosphoglucomutase: LNM86_09310.
* UMP <=> UTP. UTP + H2O <=> UMP + Diphosphate (R00662, EC 3.6.1.9, 3.6.1.-). Catalysed by nucleoside triphosphate diphosphatase: mazG; nucleoside triphosphate pyrophosphatase: LNM86_09665, LNM86_12075.
* Thiamin diphosphate <=> Thiamin triphosphate. Thiamin diphosphate + ADP <=> Thiamin triphosphate + AMP (R11319, EC 2.7.4.3). Catalysed by adenylate kinase: LNM86_04930.
* Inositol 1-phosphate <=> myo-Inositol. Inositol 1-phosphate + H2O <=> myo-Inositol + Orthophosphate (R01185, EC 3.1.3.25). Catalysed by myo-inositol-1(or 4)-monophosphatase: LNM86_01590, LNM86_10745.
* 2-Polyprenyl-6-methoxyphenol <=> 2-Polyprenyl-6-methoxy-1,4-benzoquinone. 2-Polyprenyl-6-methoxyphenol + Oxygen <=> 2-Polyprenyl-6-methoxy-1,4-benzoquinone + H2O (R08773, EC 1.14.13.-). Catalysed by 2-octaprenyl-6-methoxyphenol hydroxylase: LNM86_06970, LNM86_11100.
* 2-Polyprenyl-6-methoxy-1,4-benzoquinone <=> 2-Polyprenyl-3-methyl-6-methoxy-1,4-benzoquinone. 2-Polyprenyl-6-methoxy-1,4-benzoquinone + S-Adenosyl-L-methionine <=> 2-Polyprenyl-3-methyl-6-methoxy-1,4-benzoquinone + S-Adenosyl-L-homocysteine (R08774). Catalysed by demethylmenaquinone methyltransferase / 2-methoxy-6-polyprenyl-1,4-benzoquinol methylase: ubiE.
* Links Ubiquinol and Ubiquinone. 2 Ubiquinol + Oxygen + 8 H+ <=> 2 Ubiquinone + 2 H2O + 8 H+ (R11335, EC 7.1.1.3). Catalysed by cytochrome o ubiquinol oxidase subunit II: cyoA (LNM86_00025); cytochrome o ubiquinol oxidase subunit I: cyoB (LNM86_00030).
* Carboxynorspermidine <=> Norspermidine. Carboxynorspermidine <=> Norspermidine + CO2 (R09082, EC 4.1.1.96). Catalysed by carboxynorspermidine decarboxylase: LNM86_11955.
* meso-2,6-Diaminoheptanedioate <=> UDP-N-acetylmuramoyl-L-alanyl-gamma-D-glutamyl-meso-2,6-diaminopimelate. ATP + UDP-N-acetylmuramoyl-L-alanyl-D-glutamate + meso-2,6-Diaminoheptanedioate <=> ADP + Orthophosphate + UDP-N-acetylmuramoyl-L-alanyl-gamma-D-glutamyl-meso-2,6-diaminopimelate (R02788, EC 6.3.2.13). Catalysed by UDP-N-acetylmuramoyl-L-alanyl-D-glutamate--2,6-diaminopimelate ligase: LNM86_08560.
* UDP-N-acetylmuramoyl-L-alanyl-gamma-D-glutamyl-meso-2,6-diaminopimelate <=> UDP-N-acetylmuramoyl-L-alanyl-D-glutamyl-6-carboxy-L-lysyl-D-alanyl-D-alanine. ATP + UDP-N-acetylmuramoyl-L-alanyl-gamma-D-glutamyl-meso-2,6-diaminopimelate + D-Alanyl-D-alanine <=> ADP + Orthophosphate + UDP-N-acetylmuramoyl-L-alanyl-D-glutamyl-6-carboxy-L-lysyl-D-alanyl-D-alanine (R04617, EC 6.3.2.10). Catalysed by UDP-N-acetylmuramoyl-tripeptide--D-alanyl-D-alanine ligase: murF (LNM86_08555).
* UDP-N-acetylmuramoyl-L-alanyl-D-glutamyl-6-carboxy-L-lysyl-D-alanyl-D-alanine <=> Undecaprenyl-diphospho-N-acetylmuramoyl-L-alanyl-D-glutamyl-meso-2,6-diaminopimeloyl-D-alanyl-D-alanine. UDP-N-acetylmuramoyl-L-alanyl-D-glutamyl-6-carboxy-L-lysyl-D-alanyl-D-alanine + di-trans,poly-cis-Undecaprenyl phosphate <=> UMP + Undecaprenyl-diphospho-N-acetylmuramoyl-L-alanyl-D-glutamyl-meso-2,6-diaminopimeloyl-D-alanyl-D-alanine (R05630, EC 2.7.8.13). Catalysed by phospho-N-acetylmuramoyl-pentapeptide-transferase: mraY (LNM86_08550).
* Undecaprenyl-diphospho-N-acetylmuramoyl-L-alanyl-D-glutamyl-meso-2,6-diaminopimeloyl-D-alanyl-D-alanine <=> Undecaprenyl-diphospho-N-acetylmuramoyl-(N-acetylglucosamine)-L-alanyl-D-glutamyl-meso-2,6-diaminopimeloyl-D-alanyl-D-alanine. Undecaprenyl-diphospho-N-acetylmuramoyl-L-alanyl-D-glutamyl-meso-2,6-diaminopimeloyl-D-alanyl-D-alanine + UDP-N-acetyl-alpha-D-glucosamine <=> Undecaprenyl-diphospho-N-acetylmuramoyl-(N-acetylglucosamine)-L-alanyl-D-glutamyl-meso-2,6-diaminopimeloyl-D-alanyl-D-alanine + UDP (R05032, EC 2.4.1.227). Catalysed by UDP-N-acetylglucosamine--N-acetylmuramyl-(pentapeptide) pyrophosphoryl-undecaprenol N-acetylglucosamine transferase: murG (LNM86_08535).
* UDP-glucose <=> D-Glucose 1-phosphate. UDP-glucose + H2O <=> UMP + D-Glucose 1-phosphate (R00287, EC 3.6.1.9). Catalysed by nucleoside triphosphate diphosphatase: mazG.
* D-Glucuronolactone <=> D-Glucarate. D-Glucuronolactone + NAD+ + 2 H2O <=> D-Glucarate + NADH + H+ (R02957, EC 1.2.1.3). Catalysed by aldehyde dehydrogenase (NAD+): LNM86_01865.
* Indole-3-acetaldehyde <=> Indole-3-acetate. Indole-3-acetaldehyde + NAD+ + H2O <=> Indole-3-acetate + NADH + H+ (R02678, EC 1.2.1.3). Catalysed by aldehyde dehydrogenase (NAD+): LNM86_01865.
* Nicotinate D-ribonucleotide <=> Nicotinate. Nicotinate D-ribonucleotide + Diphosphate + ADP + Orthophosphate <=> Nicotinate + 5-Phospho-alpha-D-ribose 1-diphosphate + ATP + H2O + H+ (R01724, EC 6.3.4.21). Catalysed by nicotinate phosphoribosyltransferase: pncB (LNM86_12590).
* Nicotinate <=> Nicotinamide. Nicotinamide + H2O <=> Nicotinate + Ammonia (R01268, EC 3.5.1.19). Catalysed by nicotinamidase/pyrazinamidase: pncA (LNM86_08610).
* Nicotinate D-ribonucleotide <=> Deamino-NAD+. Deamino-NAD+ + H2O <=> AMP + Nicotinate D-ribonucleotide (R03004, EC 3.6.1.9). Catalysed by nucleoside triphosphate diphosphatase: mazG.
* NAD+ <=> NADP+. ATP + NAD+ <=> ADP + NADP+ (R00104, EC 2.7.1.23). Catalysed by NAD+ kinase: LNM86_02500.
* dGDP <=> dGTP. dGTP + Pyruvate <=> dGDP + Phosphoenolpyruvate (R01858, EC 2.7.1.40). Catalysed by pyruvate kinase: pyk.
* dCDP <=> dCMP. ATP + dCMP <=> ADP + dCDP (R01665, EC 2.7.4.25). Catalysed by CMP/dCMP kinase: cmk.
* L-Alanine <=> D-Alanine (R00401, EC 5.1.1.1). Catalysed by alanine racemase: alr (LNM86_07950).
* Pyridoxal phosphate <=> Pyridoxamine phosphate. Pyridoxamine phosphate + H2O + Oxygen <=> Pyridoxal phosphate + Ammonia + Hydrogen peroxide (R00277, EC 1.4.3.5). Catalysed by pyridoxamine 5'-phosphate oxidase: pdxH.
* dTTP <=> dTMP. dTTP + H2O <=> dTMP + Diphosphate (R11323, EC 3.6.1.9, 3.6.1.-). Catalysed by nucleoside triphosphate diphosphatase: mazG; nucleoside triphosphate pyrophosphatase: LNM86_09665, LNM86_12075.
* Thymidine <=> dTMP. dTMP + H2O <=> Thymidine + Orthophosphate (R01569, EC 3.1.3.89). Catalysed by 5'-nucleotidase: LNM86_02890.
* Biotin <=> Biotinyl-5'-AMP. ATP + Biotin <=> Diphosphate + Biotinyl-5'-AMP (R01074, EC 6.3.4.15). Catalysed by BirA family transcriptional regulator, biotin operon repressor / biotin---[acetyl-CoA-carboxylase] ligase: LNM86_07120.
* Biotinyl-5'-AMP <=> Holo-[carboxylase]. Biotinyl-5'-AMP + Apo-[carboxylase] <=> AMP + Holo-[carboxylase] (R05145, EC 6.3.4.15). Catalysed by BirA family transcriptional regulator, biotin operon repressor / biotin---[acetyl-CoA-carboxylase] ligase: LNM86_07120.
* HCO3- <=> CO2. HCO3- + H+ <=> CO2 + H2O (R10092, EC 4.2.1.1). Catalysed by carbonic anhydrase: LNM86_11495.
* Tetrahydrobiopterin <=> 7,8-Dihydrobiopterin. Tetrahydrobiopterin + NADP+ <=> 7,8-Dihydrobiopterin + NADPH + H+ (R11765, EC 1.5.1.3). Catalysed by dihydrofolate reductase: LNM86_08390.
* myo-Inositol 4-phosphate <=> myo-Inositol. myo-Inositol 4-phosphate + H2O <=> myo-Inositol + Orthophosphate (R01186, EC 3.1.3.25). Catalysed by myo-inositol-1(or 4)-monophosphatase: LNM86_01590, LNM86_10745.
* 4-Aminobutyraldehyde <=> 4-Aminobutanoate. 4-Aminobutyraldehyde + NADP+ + H2O <=> 4-Aminobutanoate + NADPH + H+ (R01986, EC 1.2.1.3). Catalysed by aldehyde dehydrogenase (NAD+): LNM86_01865.
* 4-Aminobutyraldehyde <=> 4-Aminobutanoate. 4-Aminobutyraldehyde + NAD+ + H2O <=> 4-Aminobutanoate + NADH + H+ (R02549, EC 1.2.1.3). Catalysed by aldehyde dehydrogenase (NAD+): LNM86_01865.
* Carboxyspermidine <=> Spermidine. Carboxyspermidine <=> Spermidine + CO2 (R09081, EC 4.1.1.96). Catalysed by carboxynorspermidine decarboxylase: LNM86_11955.
* 3,4-Dihydroxymandelaldehyde <=> 3,4-Dihydroxyphenylethyleneglycol. 3,4-Dihydroxyphenylethyleneglycol + NAD+ <=> 3,4-Dihydroxymandelaldehyde + NADH + H+ (R04880, EC 1.1.1.1). Catalysed by alcohol dehydrogenase: LNM86_05700.
* Creatinine <=> Creatine. Creatinine + H2O <=> Creatine (R01884, EC 3.5.2.10). Catalysed by creatinine amidohydrolase: LNM86_08050.
* sn-Glycerol 3-phosphate <=> Glycerone phosphate. sn-Glycerol 3-phosphate + NAD+ <=> Glycerone phosphate + NADH + H+ (R00842, EC 1.1.1.94). Catalysed by glycerol-3-phosphate dehydrogenase (NAD(P)+): gpsA (LNM86_00045).
* sn-Glycerol 3-phosphate <=> Glycerone phosphate. sn-Glycerol 3-phosphate + NADP+ <=> Glycerone phosphate + NADPH + H+ (R00844, EC 1.1.1.94). Catalysed by glycerol-3-phosphate dehydrogenase (NAD(P)+): gpsA.
* sn-Glycerol 3-phosphate <=> Glycerone phosphate. sn-Glycerol 3-phosphate + FAD <=> Glycerone phosphate + FADH2 (R00848, EC 1.1.5.3). Catalysed by glycerol-3-phosphate dehydrogenase: glpD (LNM86_06705).
* sn-Glycerol 3-phosphate <=> 1-Acyl-sn-glycerol 3-phosphate. Acyl phosphate + sn-Glycerol 3-phosphate <=> 1-Acyl-sn-glycerol 3-phosphate + Orthophosphate (R12241, EC 2.3.1.275). Catalysed by acyl phosphate:glycerol-3-phosphate acyltransferase: plsY (LNM86_06760).
* CDP-diacylglycerol <=> Phosphatidylglycerophosphate. CDP-diacylglycerol + sn-Glycerol 3-phosphate <=> CMP + Phosphatidylglycerophosphate (R01801, EC 2.7.8.5). Catalysed by CDP-diacylglycerol---glycerol-3-phosphate 3-phosphatidyltransferase: pgsA (LNM86_07295).
* Cardiolipin <=> Phosphatidylglycerol. Phosphatidylglycerol + Phosphatidylethanolamine <=> Cardiolipin + Ethanolamine (R11062, EC 2.7.8.-). Catalysed by cardiolipin synthase C: family.
* D-Glucose 6-phosphate <=> D-Fructose 6-phosphate (R00771, EC 5.3.1.9). Catalysed by glucose-6-phosphate isomerase: pgi.
* Cys-Gly <=> Glycine + L-Cysteine. Cys-Gly + H2O <=> L-Cysteine + Glycine (R00899, EC 3.4.11.1, 3.4.11.2). Catalysed by leucyl aminopeptidase: LNM86_01220; aminopeptidase N: pepN (LNM86_02675).
* Glutathione <=> R-S-Glutathione. RX + Glutathione <=> Halide + R-S-Glutathione (R03522, EC 2.5.1.18). Catalysed by glutathione S-transferase: LNM86_03970.
* R-S-Cysteinylglycine <=> S-Substituted L-cysteine. R-S-Cysteinylglycine + H2O <=> S-Substituted L-cysteine + Glycine (R04951, EC 3.4.11.1, 3.4.11.2). Catalysed by leucyl aminopeptidase: LNM86_01220; aminopeptidase N: pepN.
* Glutathione disulfide <=> Glutathione. 2 Glutathione + NADP+ <=> Glutathione disulfide + NADPH + H+ (R00115, EC 1.8.1.7). Catalysed by glutathione reductase (NADPH): gor (LNM86_02475).
* 4-Hydroxy-2-oxoglutarate <=> Glyoxylate. 4-Hydroxy-2-oxoglutarate <=> Pyruvate + Glyoxylate (R00470, EC 4.1.3.42). Catalysed by 2-dehydro-3-deoxyphosphogluconate aldolase / (4S)-4-hydroxy-2-oxoglutarate aldolase: eda.
* L-Asparagine <=> L-Aspartate. L-Asparagine + H2O <=> L-Aspartate + Ammonia (R00485, EC 3.5.1.1). Catalysed by L-asparaginase: LNM86_01230.
* ITP <=> IMP. ITP + H2O <=> IMP + Diphosphate (R00720, EC 3.6.1.66). Catalysed by XTP/dITP diphosphohydrolase: rdgB; nucleoside triphosphate diphosphatase: mazG.
* ITP <=> IDP. ATP + IDP <=> ADP + ITP (R00722, EC 2.7.4.6). Catalysed by nucleoside-diphosphate kinase: ndk.
* Ethanol <=> Acetaldehyde. Ethanol + NAD+ <=> Acetaldehyde + NADH + H+ (R00754, EC 1.1.1.1). Catalysed by alcohol dehydrogenase: LNM86_05700.
* Acyl-[acyl-carrier protein] <=> trans-2,3-Dehydroacyl-[acyl-carrier protein]. Acyl-[acyl-carrier protein] + NADP+ <=> trans-2,3-Dehydroacyl-[acyl-carrier protein] + NADPH + H+ (R01404, EC 1.3.1.10). Catalysed by enoyl-[acyl-carrier protein] reductase I: fabI.
* Deoxycytidine <=> dCMP. dCMP + H2O <=> Deoxycytidine + Orthophosphate (R01664, EC 3.1.3.89). Catalysed by 5'-nucleotidase: LNM86_02890.
* Pyridoxal <=> Pyridoxamine. Pyridoxamine + H2O + Oxygen <=> Pyridoxal + Ammonia + Hydrogen peroxide (R01710, EC 1.4.3.5). Catalysed by pyridoxamine 5'-phosphate oxidase: pdxH.
* Pyridoxal <=> Pyridoxine. Pyridoxine + Oxygen <=> Pyridoxal + Hydrogen peroxide (R01711, EC 1.4.3.5). Catalysed by pyridoxamine 5'-phosphate oxidase: pdxH.
* (R)-S-Lactoylglutathione <=> (R)-Lactate. (R)-S-Lactoylglutathione + H2O <=> Glutathione + (R)-Lactate (R01736, EC 3.1.2.6). Catalysed by hydroxyacylglutathione hydrolase: LNM86_08850, gloB (LNM86_12030).
* Imidazole-4-acetaldehyde <=> Imidazole-4-acetate. Imidazole-4-acetaldehyde + NAD+ + H2O <=> Imidazole-4-acetate + NADH + H+ (R04065, EC 1.2.1.3). Catalysed by aldehyde dehydrogenase (NAD+): LNM86_01865.
* Nicotinamide D-ribonucleotide <=> NAD+. NAD+ + H2O <=> AMP + Nicotinamide D-ribonucleotide (R00103, EC 3.6.1.9). Catalysed by nucleoside triphosphate diphosphatase: mazG.
* Nicotinamide D-ribonucleotide <=> NAD+. ATP + Nicotinamide D-ribonucleotide <=> Diphosphate + NAD+ (R00137, EC 2.7.7.18). Catalysed by nicotinate-nucleotide adenylyltransferase: LNM86_00995.
* Nicotinamide D-ribonucleotide <=> Nicotinate D-ribonucleotide. Nicotinamide D-ribonucleotide + H2O <=> Nicotinate D-ribonucleotide + Ammonia (R02322, EC 3.5.1.42). Catalysed by nicotinamide-nucleotide amidase: LNM86_02145.
* Deoxyuridine <=> dUMP. dUMP + H2O <=> Deoxyuridine + Orthophosphate (R02102, EC 3.1.3.89). Catalysed by 5'-nucleotidase: LNM86_02890.
* beta-D-Fructose 6-phosphate <=> alpha-D-Glucose 6-phosphate. alpha-D-Glucose 6-phosphate <=> beta-D-Fructose 6-phosphate (R02740, EC 5.3.1.9). Catalysed by glucose-6-phosphate isomerase: pgi.
* 3-Oxoacyl-[acyl-carrier protein] <=> (3R)-3-Hydroxyacyl-[acyl-carrier protein]. (3R)-3-Hydroxyacyl-[acyl-carrier protein] + NADP+ <=> 3-Oxoacyl-[acyl-carrier protein] + NADPH + H+ (R02767, EC 1.1.1.100). Catalysed by 3-oxoacyl-[acyl-carrier protein] reductase: fabG.
* (3R)-3-Hydroxyacyl-[acyl-carrier protein] <=> trans-2,3-Dehydroacyl-[acyl-carrier protein]. (3R)-3-Hydroxyacyl-[acyl-carrier protein] <=> trans-2,3-Dehydroacyl-[acyl-carrier protein] + H2O (R10208, EC 4.2.1.59). Catalysed by 3-hydroxyacyl-[acyl-carrier protein] dehydratase / trans-2-decenoyl-[acyl-carrier protein] isomerase: fabA; 3-hydroxyacyl-[acyl-carrier-protein] dehydratase: fabZ.
* UDP-N-acetylmuramoyl-L-alanine <=> UDP-N-acetylmuramoyl-L-alanyl-D-glutamate. ATP + UDP-N-acetylmuramoyl-L-alanine + D-Glutamate <=> ADP + Orthophosphate + UDP-N-acetylmuramoyl-L-alanyl-D-glutamate (R02783, EC 6.3.2.9). Catalysed by UDP-N-acetylmuramoylalanine--D-glutamate ligase: murD (LNM86_08545).
* UDP-N-acetylmuramoyl-L-alanyl-gamma-D-glutamyl-L-lysine <=> UDPMurNAc(oyl-L-Ala-D-gamma-Glu-L-Lys-D-Ala-D-Ala). ATP + UDP-N-acetylmuramoyl-L-alanyl-gamma-D-glutamyl-L-lysine + D-Alanyl-D-alanine <=> ADP + Orthophosphate + UDPMurNAc(oyl-L-Ala-D-gamma-Glu-L-Lys-D-Ala-D-Ala) (R04573, EC 6.3.2.10). Catalysed by UDP-N-acetylmuramoyl-tripeptide--D-alanyl-D-alanine ligase: murF.
* UDPMurNAc(oyl-L-Ala-D-gamma-Glu-L-Lys-D-Ala-D-Ala) <=> MurAc(oyl-L-Ala-D-gamma-Glu-L-Lys-D-Ala-D-Ala)-diphospho-undecaprenol. UDPMurNAc(oyl-L-Ala-D-gamma-Glu-L-Lys-D-Ala-D-Ala) + di-trans,poly-cis-Undecaprenyl phosphate <=> UMP + MurAc(oyl-L-Ala-D-gamma-Glu-L-Lys-D-Ala-D-Ala)-diphospho-undecaprenol (R05629, EC 2.7.8.13). Catalysed by phospho-N-acetylmuramoyl-pentapeptide-transferase: mraY.
* MurAc(oyl-L-Ala-D-gamma-Glu-L-Lys-D-Ala-D-Ala)-diphospho-undecaprenol <=> Undecaprenyl-diphospho-N-acetylmuramoyl-(N-acetylglucosamine)-L-alanyl-gamma-D-glutamyl-L-lysyl-D-alanyl-D-alanine. MurAc(oyl-L-Ala-D-gamma-Glu-L-Lys-D-Ala-D-Ala)-diphospho-undecaprenol + UDP-N-acetyl-alpha-D-glucosamine <=> Undecaprenyl-diphospho-N-acetylmuramoyl-(N-acetylglucosamine)-L-alanyl-gamma-D-glutamyl-L-lysyl-D-alanyl-D-alanine + UDP (R05662, EC 2.4.1.227). Catalysed by UDP-N-acetylglucosamine--N-acetylmuramyl-(pentapeptide) pyrophosphoryl-undecaprenol N-acetylglucosamine transferase: murG.
* XTP <=> Xanthosine 5'-phosphate. XTP + H2O <=> Xanthosine 5'-phosphate + Diphosphate (R02720, EC 3.6.1.66). Catalysed by XTP/dITP diphosphohydrolase: rdgB.
* Pantetheine <=> Pantetheine 4'-phosphate. ATP + Pantetheine <=> ADP + Pantetheine 4'-phosphate (R02971, EC 2.7.1.33). Catalysed by type I pantothenate kinase: coaA.
* UDP-N-acetylmuramoyl-L-alanine <=> UDP-N-acetylmuramate. ATP + UDP-N-acetylmuramate + L-Alanine <=> ADP + Orthophosphate + UDP-N-acetylmuramoyl-L-alanine (R03193, EC 6.3.2.8). Catalysed by UDP-N-acetylmuramate--alanine ligase: murC (LNM86_08530).
* 4-Trimethylammoniobutanal <=> 4-Trimethylammoniobutanoate. 4-Trimethylammoniobutanal + NAD+ + H2O <=> 4-Trimethylammoniobutanoate + NADH + H+ (R03283, EC 1.2.1.3). Catalysed by aldehyde dehydrogenase (NAD+): LNM86_01865.
* 2',3'-Cyclic AMP <=> 3'-AMP. 2',3'-Cyclic AMP + H2O <=> 3'-AMP (R03537, EC 3.1.4.16). Catalysed by 2',3'-cyclic-nucleotide 2'-phosphodiesterase: LNM86_10050.
* 2',3'-Cyclic UMP <=> 3'-UMP. 2',3'-Cyclic UMP + H2O <=> 3'-UMP (R03538, EC 3.1.4.16). Catalysed by 2',3'-cyclic-nucleotide 2'-phosphodiesterase: LNM86_10050.
* Carbamate <=> Carbamoyl phosphate. ATP + Carbamate <=> ADP + Carbamoyl phosphate (R01395, EC 6.3.5.5). Catalysed by carbamoyl-phosphate synthase large subunit: carB; carbamoyl-phosphate synthase small subunit: carA.
* L-Selenocysteine <=> L-Alanine + Hydrogen selenide. L-Selenocysteine + Reduced acceptor <=> Hydrogen selenide + L-Alanine + Acceptor (R03599, EC 4.4.1.16). Catalysed by cysteine desulfurase / selenocysteine lyase: LNM86_07020.
* Glutaminyl-tRNA <=> L-Glutamyl-tRNA(Gln). Glutaminyl-tRNA + L-Glutamate + Orthophosphate + ADP <=> L-Glutamyl-tRNA(Gln) + L-Glutamine + ATP + H2O (R03905, EC 6.3.5.7). Catalysed by aspartyl-tRNA(Asn)/glutamyl-tRNA(Gln) amidotransferase subunit A: gatA (LNM86_06790); aspartyl-tRNA(Asn)/glutamyl-tRNA(Gln) amidotransferase subunit B: gatB (LNM86_02215); aspartyl-tRNA(Asn)/glutamyl-tRNA(Gln) amidotransferase subunit C: gatC (LNM86_06785).
* 2',3'-Cyclic CMP <=> 3'-CMP. 2',3'-Cyclic CMP + H2O <=> 3'-CMP (R03929, EC 3.1.4.16). Catalysed by 2',3'-cyclic-nucleotide 2'-phosphodiesterase: LNM86_10050.
* 5-Hydroxyindoleacetaldehyde <=> 5-Hydroxyindoleacetate. 5-Hydroxyindoleacetaldehyde + NAD+ + H2O <=> 5-Hydroxyindoleacetate + H+ + NADH (R04903, EC 1.2.1.3). Catalysed by aldehyde dehydrogenase (NAD+): LNM86_01865.
* L-Selenomethionine <=> Selenomethionyl-tRNA(Met). ATP + L-Selenomethionine + tRNA(Met) <=> AMP + Diphosphate + Selenomethionyl-tRNA(Met) (R04773, EC 6.1.1.10). Catalysed by methionyl-tRNA synthetase: metG (LNM86_06935).
* 2',3'-Cyclic GMP <=> Guanosine 3'-phosphate. 2',3'-Cyclic GMP + H2O <=> Guanosine 3'-phosphate (R05135, EC 3.1.4.16). Catalysed by 2',3'-cyclic-nucleotide 2'-phosphodiesterase: LNM86_10050.
* trans-3-Chloroacrylic acid <=> trans-3-Chloroallyl aldehyde. trans-3-Chloroallyl aldehyde + H2O <=> trans-3-Chloroacrylic acid + 2 H+ (R05237, EC 1.2.1.3). Catalysed by aldehyde dehydrogenase (NAD+): LNM86_01865.
* trans-3-Chloroallyl aldehyde <=> trans-3-Chloro-2-propene-1-ol. trans-3-Chloro-2-propene-1-ol + NAD+ <=> trans-3-Chloroallyl aldehyde + NADH + H+ (R05233, EC 1.1.1.1). Catalysed by alcohol dehydrogenase: LNM86_05700.
* cis-3-Chloroacrylic acid <=> cis-3-Chloroallyl aldehyde. cis-3-Chloroallyl aldehyde + H2O <=> cis-3-Chloroacrylic acid + 2 H+ (R05238, EC 1.2.1.3). Catalysed by aldehyde dehydrogenase (NAD+): LNM86_01865.
* cis-3-Chloroallyl aldehyde <=> cis-3-Chloro-2-propene-1-ol. cis-3-Chloro-2-propene-1-ol + NAD+ <=> cis-3-Chloroallyl aldehyde + NADH + H+ (R05234, EC 1.1.1.1). Catalysed by alcohol dehydrogenase: LNM86_05700.
* Chloroacetic acid <=> Chloroacetaldehyde. Chloroacetaldehyde + NAD+ + H2O <=> Chloroacetic acid + NADH + H+ (R05286, EC 1.2.1.3). Catalysed by aldehyde dehydrogenase (NAD+): LNM86_01865.
* (S)-2-Aminobutanoate <=> 2-Oxobutanoate. (S)-2-Aminobutanoate + 2-Oxoglutarate <=> 2-Oxobutanoate + L-Glutamate (R10991, EC 2.6.1.42). Catalysed by branched-chain amino acid aminotransferase: LNM86_05075.
* (S)-2-Aminobutanoate <=> gamma-L-Glutamyl-L-2-aminobutyrate. ATP + L-Glutamate + (S)-2-Aminobutanoate <=> ADP + Orthophosphate + gamma-L-Glutamyl-L-2-aminobutyrate (R10993, EC 6.3.2.2). Catalysed by glutamate---cysteine ligase: LNM86_01970.
* gamma-L-Glutamyl-L-2-aminobutyrate <=> Ophthalmate. ATP + gamma-L-Glutamyl-L-2-aminobutyrate + Glycine <=> ADP + Orthophosphate + Ophthalmate (R10994, EC 6.3.2.3). Catalysed by glutathione synthase: gshB.
* Acyl-[acyl-carrier protein] <=> Acyl phosphate. Acyl-[acyl-carrier protein] + Orthophosphate <=> Acyl phosphate + Acyl-carrier protein (R12240, EC 2.3.1.274). Catalysed by phosphate acyltransferase: plsX (LNM86_05795).
* Acyl-[acyl-carrier protein] + Malonyl-[acyl-carrier protein] <=> 3-Oxoacyl-[acyl-carrier protein] + CO2 + Acyl-carrier protein (R02768, EC 2.3.1.179, 2.3.1.41). Catalysed by 3-oxoacyl-[acyl-carrier-protein] synthase I: fabB; 3-oxoacyl-[acyl-carrier-protein] synthase II: LNM86_05705, LNM86_05710, fabF.

[Other genes on the map]
* petA (LNM86_08935): ubiquinol-cytochrome c reductase iron-sulfur subunit [K00411; EC 7.1.1.8]
* LNM86_08930: cytochrome b N-terminal domain-containing protein [K00412]
* LNM86_08925: cytochrome c1 [K00413]
* atpA (LNM86_10970): F0F1 ATP synthase subunit alpha [K02111; EC 7.1.2.2, 7.2.2.1]
* atpD (LNM86_10960): F0F1 ATP synthase subunit beta [K02112; EC 7.1.2.2, 7.2.2.1]
* LNM86_10975: F0F1 ATP synthase subunit delta [K02113]
* LNM86_10955: F0F1 ATP synthase subunit epsilon [K02114]
* LNM86_10965: F0F1 ATP synthase subunit gamma [K02115]
* LNM86_00035: cytochrome (ubi)quinol oxidase subunit III [K02299]
* LNM86_08565: penicillin-binding protein 2 [K03587; EC 3.4.16.4]
* LNM86_03375: PBP1A family penicillin-binding protein [K05366; EC 2.4.99.28, 3.4.16.4]
* LNM86_07065: penicillin-binding protein 1A [K05366; EC 2.4.99.28, 3.4.16.4]
* LNM86_02330: D-alanyl-D-alanine carboxypeptidase [K07258; EC 3.4.16.4]
* LNM86_06920: D-alanyl-D-alanine carboxypeptidase [K07258; EC 3.4.16.4]

The pathway described above: Metabolic pathways - Bartonella machadoae
KEGG pathway bmac01100

[Modules complete in this genome]
* Shikimate pathway, phosphoenolpyruvate + erythrose-4P => chorismate (M00022)
* Ornithine biosynthesis, glutamate => ornithine (M00028)
* De novo purine biosynthesis, PRPP + glutamine => IMP (M00048)
* Adenine ribonucleotide biosynthesis, IMP => ADP,ATP (M00049)
* Pyrimidine ribonucleotide biosynthesis, UMP => UDP/UTP,CDP/CTP (M00052)
* Deoxyribonucleotide biosynthesis, ADP/GDP/CDP/UDP => dATP/dGTP/dCTP/dUTP (M00053)
* C1-unit interconversion, prokaryotes (M00140)
* NADH:quinone oxidoreductase, prokaryotes (M00144)
* Succinate dehydrogenase, prokaryotes (M00149)
* Citrate cycle, first carbon oxidation, oxaloacetate => 2-oxoglutarate (M00010)
* Citrate cycle, second carbon oxidation, 2-oxoglutarate => oxaloacetate (M00011)
* Glycolysis, core module involving three-carbon compounds (M00002)
* PRPP biosynthesis, ribose-5P => PRPP (M00005)
* Glutathione biosynthesis, glutamate => glutathione (M00118)
* Pentose phosphate pathway, non-oxidative phase, fructose-6P => ribose-5P (M00007)
* Entner-Doudoroff pathway, glucose-6P => glyceraldehyde-3P + pyruvate (M00008)
* Citrate cycle (TCA cycle, Krebs cycle) (M00009)
* Proline biosynthesis, glutamate => proline (M00015)
* Lysine biosynthesis, succinyl-DAP pathway, aspartate => lysine (M00016)
* Threonine biosynthesis, aspartate => homoserine => threonine (M00018)
* Coenzyme A biosynthesis, pantothenate => CoA (M00120)
* Cytochrome bc1 complex respiratory unit (M00151)
* Glycine cleavage system (M00621)
* F-type ATPase, prokaryotes and chloroplasts (M00157)
* Fatty acid biosynthesis, initiation (M00082)
* Fatty acid biosynthesis, elongation (M00083)
* Pyruvate oxidation, pyruvate => acetyl-CoA (M00307)
* Phosphatidylethanolamine (PE) biosynthesis, PA => PS => PE (M00093)
* CAM (Crassulacean acid metabolism), light (M00169)
* Arginine biosynthesis, ornithine => arginine (M00844)
* Lipoic acid biosynthesis, plants and bacteria, octanoyl-ACP => dihydrolipoyl-E2/H (M00881)
* Pyrimidine deoxyribonucleotide biosynthesis, UDP => dTTP (M00938)
* UDP-GlcNAc biosynthesis, prokaryotes, Fru-6P => UDP-GlcNAc (M00909)
* UDP-MurNAc biosynthesis, Fru-6P => UDP-MurNAc (M00995)

[Related pathways]
* Glycolysis / Gluconeogenesis; Citrate cycle (TCA cycle); Pentose phosphate pathway; Pentose and glucuronate interconversions; Fructose and mannose metabolism; Galactose metabolism; Fatty acid biosynthesis; Fatty acid degradation; Ubiquinone and other terpenoid-quinone biosynthesis; Oxidative phosphorylation; Arginine biosynthesis; Purine metabolism; Pyrimidine metabolism; Alanine, aspartate and glutamate metabolism; Glycine, serine and threonine metabolism; Monobactam biosynthesis; Cysteine and methionine metabolism; Valine, leucine and isoleucine degradation; Valine, leucine and isoleucine biosynthesis; Lysine biosynthesis; Lysine degradation; Arginine and proline metabolism; Carbapenem biosynthesis; Histidine metabolism; Tyrosine metabolism; Tryptophan metabolism; Phenylalanine, tyrosine and tryptophan biosynthesis; Novobiocin biosynthesis; beta-Alanine metabolism; Selenocompound metabolism; Cyanoamino acid metabolism; D-Amino acid metabolism; Glutathione metabolism; Starch and sucrose metabolism; Amino sugar and nucleotide sugar metabolism; Streptomycin biosynthesis; Lipopolysaccharide biosynthesis; O-Antigen nucleotide sugar biosynthesis; Peptidoglycan biosynthesis; Glycerolipid metabolism; Inositol phosphate metabolism; Glycerophospholipid metabolism; Pyruvate metabolism; Chloroalkane and chloroalkene degradation; Naphthalene degradation; Glyoxylate and dicarboxylate metabolism; Propanoate metabolism; Butanoate metabolism; C5-Branched dibasic acid metabolism; One carbon pool by folate; Methane metabolism; Carbon fixation by Calvin cycle; Other carbon fixation pathways; Thiamine metabolism; Riboflavin metabolism; Vitamin B6 metabolism; Nicotinate and nicotinamide metabolism; Pantothenate and CoA biosynthesis; Biotin metabolism; Lipoic acid metabolism; Folate biosynthesis; Porphyrin metabolism; Terpenoid backbone biosynthesis; Carotenoid biosynthesis; Nitrogen metabolism; Biosynthesis of various plant secondary metabolites
